A KEGG organism pathway
Organism: Enterobacter sp. R4-368 (Prokaryotes > Bacteria > Enterobacteria > Enterobacter)
Genes are placed on KEGG's reference pathway by orthology. The organism may not use every step.

Reaction sequence 1
Step 1: L-Valine <=> 3-Methyl-2-oxobutanoic acid. L-Valine + 2-Oxoglutarate <=> 3-Methyl-2-oxobutanoic acid + L-Glutamate (R01214, EC 2.6.1.42). Catalysed by branched-chain amino acid aminotransferase: H650_16010.
Step 2: 3-Methyl-2-oxobutanoic acid => 2-Dehydropantoate. 5,10-Methylenetetrahydrofolate + 3-Methyl-2-oxobutanoic acid + H2O <=> Tetrahydrofolate + 2-Dehydropantoate (R01226, EC 2.1.2.11). Catalysed by 3-methyl-2-oxobutanoate hydroxymethyltransferase: panB (H650_19500).
Step 3: 2-Dehydropantoate <=> (R)-Pantoate. (R)-Pantoate + NADP+ <=> 2-Dehydropantoate + NADPH + H+ (R02472, EC 1.1.1.169). Catalysed by 2-dehydropantoate 2-reductase: H650_01225, H650_20615.
Step 4: New starting compound: L-Aspartate => beta-Alanine. L-Aspartate <=> beta-Alanine + CO2 (R00489, EC 4.1.1.11). Catalysed by aspartate 1-decarboxylase: H650_19490.
Step 5: (R)-Pantoate + beta-Alanine => Pantothenate. ATP + (R)-Pantoate + beta-Alanine <=> AMP + Diphosphate + Pantothenate (R02473, EC 6.3.2.1). Catalysed by pantoate--beta-alanine ligase: panC (H650_19495).

Reaction sequence 2
Step 1: Pantothenate => D-4'-Phosphopantothenate. ATP + Pantothenate <=> ADP + D-4'-Phosphopantothenate (R03018, EC 2.7.1.33). Catalysed by type I pantothenate kinase: H650_16440.
Step 2: D-4'-Phosphopantothenate => (R)-4'-Phosphopantothenoyl-L-cysteine. CTP + D-4'-Phosphopantothenate + L-Cysteine <=> CMP + Diphosphate + (R)-4'-Phosphopantothenoyl-L-cysteine (R04231, EC 6.3.2.5). Catalysed by phosphopantothenoylcysteine decarboxylase / phosphopantothenate---cysteine ligase: H650_14530.
Step 3: (R)-4'-Phosphopantothenoyl-L-cysteine => Pantetheine 4'-phosphate. (R)-4'-Phosphopantothenoyl-L-cysteine <=> Pantetheine 4'-phosphate + CO2 (R03269, EC 4.1.1.36). Catalysed by phosphopantothenoylcysteine decarboxylase / phosphopantothenate---cysteine ligase: H650_14530.
Step 4: Pantetheine 4'-phosphate <=> Dephospho-CoA. ATP + Pantetheine 4'-phosphate <=> Diphosphate + Dephospho-CoA (R03035, EC 2.7.7.3). Catalysed by pantetheine-phosphate adenylyltransferase: coaD (H650_14505).
Step 5: Dephospho-CoA => CoA. ATP + Dephospho-CoA <=> ADP + CoA (R00130, EC 2.7.1.24). Catalysed by dephospho-CoA kinase: coaE (H650_19340).

Further reactions
* 3-Aminopropanal => beta-Alanine. 3-Aminopropanal + NAD+ + H2O <=> beta-Alanine + NADH + H+ (R00904, EC 1.2.1.3). Catalysed by aldehyde dehydrogenase (NAD+): H650_03315.
* Pantetheine 4'-phosphate <=> Dephospho-CoA. Dephospho-CoA + H2O <=> Pantetheine 4'-phosphate + AMP (R03036, EC 3.6.1.9). Catalysed by nucleoside triphosphate diphosphatase: mazG (H650_20000).
* CoA + Apo-[acyl-carrier protein] => Acyl-carrier protein + Adenosine 3',5'-bisphosphate. CoA + Apo-[acyl-carrier protein] <=> Adenosine 3',5'-bisphosphate + Acyl-carrier protein (R01625, EC 2.7.8.7). Catalysed by holo-[acyl-carrier protein] synthase: acpS (H650_08595), H650_23665; enterobactin synthetase component D / holo-[acyl-carrier protein] synthase: H650_11275.
* Acyl-carrier protein => Pantetheine 4'-phosphate + Apo-[acyl-carrier protein]. Acyl-carrier protein + H2O <=> Pantetheine 4'-phosphate + Apo-[acyl-carrier protein] (R01623, EC 3.1.4.14). Catalysed by acyl carrier protein phosphodiesterase: H650_20465.
* Pyruvate => (S)-2-Acetolactate. (S)-2-Acetolactate + CO2 <=> 2 Pyruvate (R00226, EC 2.2.1.6). Catalysed by acetolactate synthase I/II/III large subunit: H650_11320, H650_14815, H650_16000, H650_19220; acetolactate synthase I/III small subunit: H650_14810, ilvH (H650_19225); acetolactate synthase II small subunit: ilvM (H650_16005).
* (S)-2-Acetolactate => (R)-2,3-Dihydroxy-3-methylbutanoate. (R)-2,3-Dihydroxy-3-methylbutanoate + NADP+ <=> (S)-2-Acetolactate + NADPH + H+ (R04439, EC 1.1.1.86). Catalysed by ketol-acid reductoisomerase: H650_16030.
* (R)-2,3-Dihydroxy-3-methylbutanoate => 3-Methyl-2-oxobutanoic acid. (R)-2,3-Dihydroxy-3-methylbutanoate <=> 3-Methyl-2-oxobutanoic acid + H2O (R04441, EC 4.2.1.9). Catalysed by dihydroxy-acid dehydratase: H650_16015.
* Pantetheine => Pantetheine 4'-phosphate. ATP + Pantetheine <=> ADP + Pantetheine 4'-phosphate (R02971, EC 2.7.1.33). Catalysed by type I pantothenate kinase: H650_16440.
* N-((R)-Pantothenoyl)-L-cysteine => (R)-4'-Phosphopantothenoyl-L-cysteine. ATP + N-((R)-Pantothenoyl)-L-cysteine <=> ADP + (R)-4'-Phosphopantothenoyl-L-cysteine (R04391, EC 2.7.1.33). Catalysed by type I pantothenate kinase: H650_16440.

Compounds on the reference map, across all species
CoA; Pyruvate; L-Aspartate; Adenosine 3',5'-bisphosphate; L-Cysteine; beta-Alanine; Uracil; 3-Methyl-2-oxobutanoic acid; L-Valine; Acyl-carrier protein; 5,6-Dihydrouracil; (R)-Pantoate; Spermine; Pantetheine; Pantothenate; Dephospho-CoA; 2-Dehydropantoate; (R)-4-Dehydropantoate; (R)-3,3-Dimethylmalate; Pantetheine 4'-phosphate; 3-Ureidopropionate; D-4'-Phosphopantothenate; Apo-[acyl-carrier protein]; N-((R)-Pantothenoyl)-L-cysteine; (R)-2,3-Dihydroxy-3-methylbutanoate; (R)-4'-Phosphopantothenoyl-L-cysteine; 3-Aminopropanal; Pantothenol; (S)-2-Acetolactate; (R)-4-Phosphopantoate

Name of this pathway: Pantothenate and CoA biosynthesis - Enterobacter sp. R4-368
KEGG pathway enr00770
Class: Metabolism > Metabolism of cofactors and vitamins

Modules complete in this genome
* Valine/isoleucine biosynthesis, pyruvate => valine / 2-oxobutanoate => isoleucine (M00019)
* Pantothenate biosynthesis, valine/L-aspartate => pantothenate (M00119)
* Coenzyme A biosynthesis, pantothenate => CoA (M00120)

Related pathways
* Glycolysis / Gluconeogenesis; Pyrimidine metabolism; Alanine, aspartate and glutamate metabolism; Cysteine and methionine metabolism; Arginine and proline metabolism; beta-Alanine metabolism; Propanoate metabolism
